Terpenoid backbone biosynthesis in Enterococcus faecalis 79 3
Subsystem of AGORA2 Enterococcus faecalis 79 3, a genome-scale metabolic model of Enterococcus faecalis 79 3, version 2.01. It holds 12 reactions and 6 genes.

- Glyceraldehyde 3-phosphate + H+ + Pyruvate → CO2 + 1-deoxy-D-xylulose 5-phosphate in the cytosol. 1-deoxy-D-xylulose 5-phosphate synthase (EC 4.1.3.37), no gene assigned.
- 1-deoxy-D-xylulose 5-phosphate + H+ + NADPH → 2-C-methyl-D-erythritol 4-phosphate + NADP+ in the cytosol. 1-deoxy-D-xylulose reductoisomerase (EC 1.1.1.267), no gene assigned.
- 2-C-methyl-D-erythritol 4-phosphate + CTP + H+ → 4-(cytidine 5-diphospho)-2-C-methyl-D-erythritol + Diphosphate in the cytosol. 2-C-methyl-D-erythritol 4-phosphate cytidylyltransferase (EC 2.7.7.60), encoded by WM7_RS16750.
- 4-(cytidine 5-diphospho)-2-C-methyl-D-erythritol + ATP → 2-phospho-4-(cytidine 5-diphospho)-2-C-methyl-D-erythritol + ADP + H+ in the cytosol. 4-(cytidine 5-diphospho)-2-C-methyl-D-erythritol kinase (EC 2.7.1.148), encoded by WM7_RS04330.
- 2-phospho-4-(cytidine 5-diphospho)-2-C-methyl-D-erythritol → 2-C-methyl-D-erythritol 2,4-cyclodiphosphate + CMP in the cytosol. 2-C-methyl-D-erythritol 2,4-cyclodiphosphate synthase (EC 4.6.1.12), encoded by WM7_RS04285.
- 2-C-methyl-D-erythritol 2,4-cyclodiphosphate + NADH → 1-hydroxy-2-methyl-2-(E)-butenyl 4-diphosphate + H2O + NAD+ in the cytosol. 2C-methyl-D-erythritol 2,4 cyclodiphosphate dehydratase (EC 1.17.7.1), no gene assigned.
- 1-hydroxy-2-methyl-2-(E)-butenyl 4-diphosphate + H+ + NADH → Dimethylallyl diphosphate + H2O + NAD+ in the cytosol. 1-hydroxy-2-methyl-2-(E)-butenyl 4-diphosphate reductase (dmpp) (EC 1.17.1.2), no gene assigned.
- 2-trans,6-trans,10-trans-geranylgeranyl diphosphate(3-) + Isopentenyl diphosphate → all-trans-Pentaprenyl diphosphate + Diphosphate in the cytosol. geranylgeranyltranstransferase (EC 2.5.1.81), encoded by (WM7_RS16180 or WM7_RS07425) or WM7_RS07430.
- Isopentenyl diphosphate + all-trans-Pentaprenyl diphosphate → all-trans-Hexaprenyl diphosphate + Diphosphate in the cytosol. trans-pentaprenyltranstransferase (EC 2.5.1.90), encoded by (WM7_RS07425 or WM7_RS16180) or WM7_RS07430.
- all-trans-Hexaprenyl diphosphate + Isopentenyl diphosphate → all-trans-Heptaprenyl diphosphate + Diphosphate in the cytosol. trans-hexaprenyltranstransferase (EC 2.5.1.30), encoded by (WM7_RS07425 or WM7_RS16180) and WM7_RS07430.
- all-trans-Heptaprenyl diphosphate + Isopentenyl diphosphate → all-trans-Octaprenyl diphosphate + Diphosphate in the cytosol. all-trans-Heptaprenyltransferase (EC 2.5.1.90), no gene assigned.
- Farnesyl diphosphate + 4 Isopentenyl diphosphate → all-trans-Heptaprenyl diphosphate + 4 Diphosphate in the cytosol. prenyl transferase (EC 2.5.1.30), no gene assigned.